AGORA2 Escherichia coli 0 1304: Fatty acid synthesis
Organism: Escherichia coli 0 1304
131 reactions and 13 genes.

1. 2-methylpropionyl-ACPmalonyl-[acyl-carrier-protein] C-acyltransferase (decarboxylating) (3OAS2M3), EC 2.3.1.41
   2-methylpropionyl-ACP,isobutyryl-ACP + proton + Malonyl-[acyl-carrier protein] → 4-methyl-3-oxo-pentanoyl-ACP + acyl carrier protein + Carbon dioxide  (cytosol)
   Genes: BD88_RS18265 and (BD88_RS19030 or BD88_RS18245)

2. 4-methyl-3-oxo-pentanoyl-ACPNADP+ oxidoreductase (3OAR4M5), EC 1.1.1.100
   4-methyl-3-oxo-pentanoyl-ACP + proton + Nicotinamide adenine dinucleotide phosphate - reduced ⇌ 4-methyl-3-hydroxy-pentanoyl-ACP + Nicotinamide adenine dinucleotide phosphate  (cytosol)
   Genes: BD88_RS18255 or BD88_RS19050

3. 3-methylbutanoyl-ACPmalonyl-[acyl-carrier-protein] C-acyltransferase (decarboxylating) (3OAS3M4), EC 2.3.1.41
   3-methylbutanoyl-ACP,isovaleryl-ACP + proton + Malonyl-[acyl-carrier protein] → 5-methyl-3-oxo-hexanoyl-ACP + acyl carrier protein + Carbon dioxide  (cytosol)
   Genes: BD88_RS18265 and (BD88_RS19030 or BD88_RS18245)

4. 5-methyl-3-oxo-hexanoyl-ACPNADP+ oxidoreductase (3OAR5M6), EC 1.1.1.100
   5-methyl-3-oxo-hexanoyl-ACP + proton + Nicotinamide adenine dinucleotide phosphate - reduced ⇌ 5-methyl-3-hydroxy-hexanoyl-ACP + Nicotinamide adenine dinucleotide phosphate  (cytosol)
   Genes: BD88_RS19050 or BD88_RS18255

5. 5-methyl-3-hydroxy-hexanoyl-ACP hydro-lyase (3HAD5M6), EC 4.2.1.59
   5-methyl-3-hydroxy-hexanoyl-ACP → 5-methyl-trans-hex-2-enoyl-ACP + Water  (cytosol)

6. 5-methyl-trans-hex-2-enoyl-ACPNAD+ oxidoreductase (A-specific) (EAR5M6x), EC 1.3.1.9
   5-methyl-trans-hex-2-enoyl-ACP + proton + Nicotinamide adenine dinucleotide - reduced → 5-methyl-hexanoyl-ACP + Nicotinamide adenine dinucleotide  (cytosol)
   Genes: BD88_RS16160

7. 5-methyl-hexanoyl-ACPmalonyl-[acyl-carrier-protein] C-acyltransferase (decarboxylating) (3OAS5M6), EC 2.3.1.41
   5-methyl-hexanoyl-ACP + proton + Malonyl-[acyl-carrier protein] → 7-methyl-3-oxo-octanoyl-ACP + acyl carrier protein + Carbon dioxide  (cytosol)
   Genes: BD88_RS18265 and (BD88_RS18245 or BD88_RS19030)

8. 7-methyl-3-oxo-octanoyl-ACPNADP+ oxidoreductase (3OAR7M8), EC 1.1.1.100
   7-methyl-3-oxo-octanoyl-ACP + proton + Nicotinamide adenine dinucleotide phosphate - reduced ⇌ 7-methyl-3-hydroxy-octanoyl-ACP + Nicotinamide adenine dinucleotide phosphate  (cytosol)
   Genes: BD88_RS19050 or BD88_RS18255

9. 7-methyl-3-hydroxy-octanoyl-ACP hydro-lyase (3HAD7M8), EC 4.2.1.59
   7-methyl-3-hydroxy-octanoyl-ACP → 7-methyl-trans-oct-2-enoyl-ACP + Water  (cytosol)

10. 7-methyl-trans-oct-2-enoyl-ACPNAD+ oxidoreductase (A-specific) (EAR7M8x), EC 1.3.1.9
   7-methyl-trans-oct-2-enoyl-ACP + proton + Nicotinamide adenine dinucleotide - reduced → 7-methyl-octanoyl-ACP + Nicotinamide adenine dinucleotide  (cytosol)
   Genes: BD88_RS16160

11. 7-methyl-octanoyl-ACPmalonyl-[acyl-carrier-protein] C-acyltransferase (decarboxylating) (3OAS7M8), EC 2.3.1.41
   7-methyl-octanoyl-ACP + proton + Malonyl-[acyl-carrier protein] → 9-methyl-3-oxo-decanoyl-ACP + acyl carrier protein + Carbon dioxide  (cytosol)
   Genes: (BD88_RS18245 or BD88_RS19030) and BD88_RS18265

12. 9-methyl-3-oxo-decanoyl-ACPNADP+ oxidoreductase (3OAR9M10), EC 1.1.1.100
   9-methyl-3-oxo-decanoyl-ACP + proton + Nicotinamide adenine dinucleotide phosphate - reduced ⇌ 9-methyl-3-hydroxy-decanoyl-ACP + Nicotinamide adenine dinucleotide phosphate  (cytosol)
   Genes: BD88_RS18255 or BD88_RS19050

13. 9-methyl-3-hydroxy-decanoyl-ACP hydro-lyase (3HAD9M10), EC 4.2.1.59
   9-methyl-3-hydroxy-decanoyl-ACP → 9-methyl-trans-dec-2-enoyl-ACP + Water  (cytosol)

14. 9-methyl-trans-dec-2-enoyl-ACPNAD+ oxidoreductase (A-specific) (EAR9M10x), EC 1.3.1.9
   9-methyl-trans-dec-2-enoyl-ACP + proton + Nicotinamide adenine dinucleotide - reduced → 9-methyl-decanoyl-ACP + Nicotinamide adenine dinucleotide  (cytosol)
   Genes: BD88_RS16160

15. 9-methyl-decanoyl-ACPmalonyl-[acyl-carrier-protein] C-acyltransferase (decarboxylating) (3OAS9M10), EC 2.3.1.41
   9-methyl-decanoyl-ACP + proton + Malonyl-[acyl-carrier protein] → 11-methyl-3-oxo-dodecanoyl-ACP + acyl carrier protein + Carbon dioxide  (cytosol)
   Genes: BD88_RS18265 and (BD88_RS18245 or BD88_RS19030)

16. 11-methyl-3-oxo-dodecanoyl-ACPNADP+ oxidoreductase (3OAR11M12), EC 1.1.1.100
   11-methyl-3-oxo-dodecanoyl-ACP + proton + Nicotinamide adenine dinucleotide phosphate - reduced ⇌ 11-methyl-3-hydroxy-dodecanoyl-ACP + Nicotinamide adenine dinucleotide phosphate  (cytosol)
   Genes: BD88_RS18255 or BD88_RS19050

17. 11-methyl-3-hydroxy-dodecanoyl-ACP hydro-lyase (3HAD11M12), EC 4.2.1.59
   11-methyl-3-hydroxy-dodecanoyl-ACP → 11-methyl-trans-dodec-2-enoyl-ACP + Water  (cytosol)

18. 11-methyl-trans-dodec-2-enoyl-ACPNAD+ oxidoreductase (A-specific) (EAR11M12x), EC 1.3.1.9
   11-methyl-trans-dodec-2-enoyl-ACP + proton + Nicotinamide adenine dinucleotide - reduced → 11-methyl-dodecanoyl-ACP + Nicotinamide adenine dinucleotide  (cytosol)
   Genes: BD88_RS16160

19. 11-methyl-dodecanoyl-ACPmalonyl-[acyl-carrier-protein] C-acyltransferase (decarboxylating) (3OAS11M12), EC 2.3.1.41
   11-methyl-dodecanoyl-ACP + proton + Malonyl-[acyl-carrier protein] → 13-methyl-3-oxo-tetra-decanoyl-ACP + acyl carrier protein + Carbon dioxide  (cytosol)
   Genes: BD88_RS18265 and (BD88_RS18245 or BD88_RS19030)

20. 13-methyl-3-oxo-tetra-decanoyl-ACPNADP+ oxidoreductase (3OAR13M14), EC 1.1.1.100
   13-methyl-3-oxo-tetra-decanoyl-ACP + proton + Nicotinamide adenine dinucleotide phosphate - reduced ⇌ 13-methyl-3-hydroxy-tetra-decanoyl-ACP + Nicotinamide adenine dinucleotide phosphate  (cytosol)
   Genes: BD88_RS19050 or BD88_RS18255

21. 13-methyl-3-hydroxy-tetra-decanoyl-ACP hydro-lyase (3HAD13M14), EC 4.2.1.59
   13-methyl-3-hydroxy-tetra-decanoyl-ACP → 13-methyl-trans-tetra-dec-2-enoyl-ACP + Water  (cytosol)

22. 13-methyl-trans-tetra-dec-2-enoyl-ACPNAD+ oxidoreductase (A-specific) (EAR13M14x), EC 1.3.1.9
   13-methyl-trans-tetra-dec-2-enoyl-ACP + proton + Nicotinamide adenine dinucleotide - reduced → 13-methyl-tetra-decanoyl-ACP + Nicotinamide adenine dinucleotide  (cytosol)
   Genes: BD88_RS16160

23. 13-methyl-tetra-decanoyl-ACPmalonyl-[acyl-carrier-protein] C-acyltransferase (decarboxylating) (3OAS13M14), EC 2.3.1.41
   13-methyl-tetra-decanoyl-ACP + proton + Malonyl-[acyl-carrier protein] → 15-methyl-3-oxo-hexa-decanoyl-ACP + acyl carrier protein + Carbon dioxide  (cytosol)
   Genes: BD88_RS18265 and (BD88_RS19030 or BD88_RS18245)

24. 15-methyl-3-oxo-hexa-decanoyl-ACPNADP+ oxidoreductase (3OAR15M16), EC 1.1.1.100
   15-methyl-3-oxo-hexa-decanoyl-ACP + proton + Nicotinamide adenine dinucleotide phosphate - reduced ⇌ 15-methyl-3-hydroxy-hexa-decanoyl-ACP + Nicotinamide adenine dinucleotide phosphate  (cytosol)
   Genes: BD88_RS19050 or BD88_RS18255

25. 15-methyl-3-hydroxy-hexa-decanoyl-ACP hydro-lyase (3HAD15M16), EC 4.2.1.59
   15-methyl-3-hydroxy-hexa-decanoyl-ACP → 15-methyl-trans-hexa-dec-2-enoyl-ACP + Water  (cytosol)

26. 15-methyl-trans-hexa-dec-2-enoyl-ACPNAD+ oxidoreductase (A-specific) (EAR15M16x), EC 1.3.1.9
   15-methyl-trans-hexa-dec-2-enoyl-ACP + proton + Nicotinamide adenine dinucleotide - reduced → 15-methyl-hexa-decanoyl-ACP + Nicotinamide adenine dinucleotide  (cytosol)
   Genes: BD88_RS16160

27. 4-methyl-3-oxo-hexanoyl-ACPmalonyl-[acyl-carrier-protein] C-acyltransferase (decarboxylating) (3OAS4M3O6), EC 2.3.1.41
   2-methylbutanoyl-ACP,2-methylbutyryl-ACP + proton + Malonyl-[acyl-carrier protein] → 4-methyl-3-oxo-hexanoyl-ACP + acyl carrier protein + Carbon dioxide  (cytosol)
   Genes: BD88_RS18265 and (BD88_RS19030 or BD88_RS18245)

28. 4-methyl-3-oxo-hexanoyl-ACPNADP+ oxidoreductase (3OAR4M6), EC 1.1.1.100
   4-methyl-3-oxo-hexanoyl-ACP + proton + Nicotinamide adenine dinucleotide phosphate - reduced ⇌ 4-methyl-3-hydroxy-hexanoyl-ACP + Nicotinamide adenine dinucleotide phosphate  (cytosol)
   Genes: BD88_RS18255 or BD88_RS19050

29. 4-methyl-3-hydroxy-hexanoyl-ACP hydro-lyase (3HAD4M6), EC 4.2.1.59
   4-methyl-3-hydroxy-hexanoyl-ACP → 4-methyl-trans-hex-2-enoyl-ACP + Water  (cytosol)

30. 4-methyl-trans-hex-2-enoyl-ACPNAD+ oxidoreductase (A-specific) (EAR4M6x), EC 1.3.1.9
   4-methyl-trans-hex-2-enoyl-ACP + proton + Nicotinamide adenine dinucleotide - reduced → 4-methyl-hexanoyl-ACP + Nicotinamide adenine dinucleotide  (cytosol)
   Genes: BD88_RS16160

31. 4-methyl-hexanoyl-ACPmalonyl-[acyl-carrier-protein] C-acyltransferase (decarboxylating) (3OAS4M6), EC 2.3.1.41
   4-methyl-hexanoyl-ACP + proton + Malonyl-[acyl-carrier protein] → 6-methyl-3-oxo-octanoyl-ACP + acyl carrier protein + Carbon dioxide  (cytosol)
   Genes: BD88_RS18265 and (BD88_RS19030 or BD88_RS18245)

32. 6-methyl-3-oxo-octanoyl-ACPNADP+ oxidoreductase (3OAR6M8), EC 1.1.1.100
   6-methyl-3-oxo-octanoyl-ACP + proton + Nicotinamide adenine dinucleotide phosphate - reduced ⇌ 6-methyl-3-hydroxy-octanoyl-ACP + Nicotinamide adenine dinucleotide phosphate  (cytosol)
   Genes: BD88_RS18255 or BD88_RS19050

33. 6-methyl-3-hydroxy-octanoyl-ACP hydro-lyase (3HAD6M8), EC 4.2.1.59
   6-methyl-3-hydroxy-octanoyl-ACP → 6-methyl-trans-oct-2-enoyl-ACP + Water  (cytosol)

34. 6-methyl-trans-oct-2-enoyl-ACPNAD+ oxidoreductase (A-specific) (EAR6M8x), EC 1.3.1.9
   6-methyl-trans-oct-2-enoyl-ACP + proton + Nicotinamide adenine dinucleotide - reduced → 6-methyl-octanoyl-ACP + Nicotinamide adenine dinucleotide  (cytosol)
   Genes: BD88_RS16160

35. 6-methyl-octanoyl-ACPmalonyl-[acyl-carrier-protein] C-acyltransferase (decarboxylating) (3OAS6M8), EC 2.3.1.41
   6-methyl-octanoyl-ACP + proton + Malonyl-[acyl-carrier protein] → 8-methyl-3-oxo-decanoyl-ACP + acyl carrier protein + Carbon dioxide  (cytosol)
   Genes: (BD88_RS18245 or BD88_RS19030) and BD88_RS18265

36. 8-methyl-3-oxo-decanoyl-ACPNADP+ oxidoreductase (3OAR8M10), EC 1.1.1.100
   8-methyl-3-oxo-decanoyl-ACP + proton + Nicotinamide adenine dinucleotide phosphate - reduced ⇌ 8-methyl-3-hydroxy-decanoyl-ACP + Nicotinamide adenine dinucleotide phosphate  (cytosol)
   Genes: BD88_RS18255 or BD88_RS19050

37. 8-methyl-3-hydroxy-decanoyl-ACP hydro-lyase (3HAD8M10), EC 4.2.1.59
   8-methyl-3-hydroxy-decanoyl-ACP → 8-methyl-trans-dec-2-enoyl-ACP + Water  (cytosol)

38. 8-methyl-trans-dec-2-enoyl-ACPNAD+ oxidoreductase (A-specific) (EAR8M10x), EC 1.3.1.9
   8-methyl-trans-dec-2-enoyl-ACP + proton + Nicotinamide adenine dinucleotide - reduced → 8-methyl-decanoyl-ACP + Nicotinamide adenine dinucleotide  (cytosol)
   Genes: BD88_RS16160

39. 8-methyl-decanoyl-ACPmalonyl-[acyl-carrier-protein] C-acyltransferase (decarboxylating) (3OAS8M10), EC 2.3.1.41
   8-methyl-decanoyl-ACP + proton + Malonyl-[acyl-carrier protein] → 10-methyl-3-oxo-dodecanoyl-ACP + acyl carrier protein + Carbon dioxide  (cytosol)
   Genes: BD88_RS18265 and (BD88_RS19030 or BD88_RS18245)

40. 10-methyl-3-oxo-dodecanoyl-ACPNADP+ oxidoreductase (3OAR10M12), EC 1.1.1.100
   10-methyl-3-oxo-dodecanoyl-ACP + proton + Nicotinamide adenine dinucleotide phosphate - reduced ⇌ 10-methyl-3-hydroxy-dodecanoyl-ACP + Nicotinamide adenine dinucleotide phosphate  (cytosol)
   Genes: BD88_RS19050 or BD88_RS18255

41. 10-methyl-3-hydroxy-dodecanoyl-ACP hydro-lyase (3HAD10M12), EC 4.2.1.59
   10-methyl-3-hydroxy-dodecanoyl-ACP → 10-methyl-trans-dodec-2-enoyl-ACP + Water  (cytosol)

42. 10-methyl-trans-dodec-2-enoyl-ACPNAD+ oxidoreductase (A-specific) (EAR10M12x), EC 1.3.1.9
   10-methyl-trans-dodec-2-enoyl-ACP + proton + Nicotinamide adenine dinucleotide - reduced → 10-methyl-dodecanoyl-ACP + Nicotinamide adenine dinucleotide  (cytosol)
   Genes: BD88_RS16160

43. 10-methyl-dodecanoyl-ACPmalonyl-[acyl-carrier-protein] C-acyltransferase (decarboxylating) (3OAS10M12), EC 2.3.1.41
   10-methyl-dodecanoyl-ACP + proton + Malonyl-[acyl-carrier protein] → 12-methyl-3-oxo-tetra-decanoyl-ACP + acyl carrier protein + Carbon dioxide  (cytosol)
   Genes: (BD88_RS19030 or BD88_RS18245) and BD88_RS18265

44. 12-methyl-3-oxo-tetra-decanoyl-ACPNADP+ oxidoreductase (3OAR12M14), EC 1.1.1.100
   12-methyl-3-oxo-tetra-decanoyl-ACP + proton + Nicotinamide adenine dinucleotide phosphate - reduced ⇌ 12-methyl-3-hydroxy-tetra-decanoyl-ACP + Nicotinamide adenine dinucleotide phosphate  (cytosol)
   Genes: BD88_RS18255 or BD88_RS19050

45. 12-methyl-3-hydroxy-tetra-decanoyl-ACP hydro-lyase (3HAD12M14), EC 4.2.1.59
   12-methyl-3-hydroxy-tetra-decanoyl-ACP → 12-methyl-trans-tetra-dec-2-enoyl-ACP + Water  (cytosol)

46. 12-methyl-trans-tetra-dec-2-enoyl-ACPNAD+ oxidoreductase (A-specific) (EAR12M14x), EC 1.3.1.9
   12-methyl-trans-tetra-dec-2-enoyl-ACP + proton + Nicotinamide adenine dinucleotide - reduced → 12-methyl-tetra-decanoyl-ACP + Nicotinamide adenine dinucleotide  (cytosol)
   Genes: BD88_RS16160

47. 12-methyl-tetra-decanoyl-ACPmalonyl-[acyl-carrier-protein] C-acyltransferase (decarboxylating) (3OAS12M14), EC 2.3.1.41
   12-methyl-tetra-decanoyl-ACP + proton + Malonyl-[acyl-carrier protein] → 14-methyl-3-oxo-hexa-decanoyl-ACP + acyl carrier protein + Carbon dioxide  (cytosol)
   Genes: BD88_RS18265 and (BD88_RS18245 or BD88_RS19030)

48. 14-methyl-3-oxo-hexa-decanoyl-ACPNADP+ oxidoreductase (3OAR14M16), EC 1.1.1.100
   14-methyl-3-oxo-hexa-decanoyl-ACP + proton + Nicotinamide adenine dinucleotide phosphate - reduced ⇌ 14-methyl-3-hydroxy-hexa-decanoyl-ACP + Nicotinamide adenine dinucleotide phosphate  (cytosol)
   Genes: BD88_RS18255 or BD88_RS19050

49. 14-methyl-3-hydroxy-hexa-decanoyl-ACP hydro-lyase (3HAD14M16), EC 4.2.1.59
   14-methyl-3-hydroxy-hexa-decanoyl-ACP → 14-methyl-trans-hexa-dec-2-enoyl-ACP + Water  (cytosol)

50. 14-methyl-trans-hexa-dec-2-enoyl-ACPNAD+ oxidoreductase (A-specific) (EAR14M16x), EC 1.3.1.9
   14-methyl-trans-hexa-dec-2-enoyl-ACP + proton + Nicotinamide adenine dinucleotide - reduced → 14-methyl-hexa-decanoyl-ACP + Nicotinamide adenine dinucleotide  (cytosol)
   Genes: BD88_RS16160

51. 10-methyl-trans-undec-2-enoyl-ACPNAD+ oxidoreductase (A-specific) (EAR10M11x), EC 1.3.1.9
   10-methyl-trans-undec-2-enoyl-ACP + proton + Nicotinamide adenine dinucleotide - reduced → 10-methyl-undecanoyl-ACP + Nicotinamide adenine dinucleotide  (cytosol)
   Genes: BD88_RS16160

52. 10-methyl-undecanoyl-ACPmalonyl-[acyl-carrier-protein] C-acyltransferase (decarboxylating) (3OAS10M11), EC 2.3.1.41
   10-methyl-undecanoyl-ACP + proton + Malonyl-[acyl-carrier protein] → 12-methyl-3-oxo-tridecanoyl-ACP + acyl carrier protein + Carbon dioxide  (cytosol)
   Genes: (BD88_RS18245 or BD88_RS19030) and BD88_RS18265

53. 12-methyl-3-oxo-tridecanoyl-ACPNADP+ oxidoreductase (3OAR12M13), EC 1.1.1.100
   12-methyl-3-oxo-tridecanoyl-ACP + proton + Nicotinamide adenine dinucleotide phosphate - reduced ⇌ 12-methyl-3-hydroxy-tridecanoyl-ACP + Nicotinamide adenine dinucleotide phosphate  (cytosol)
   Genes: BD88_RS19050 or BD88_RS18255

54. 12-methyl-trans-tridec-2-enoyl-ACPNAD+ oxidoreductase (A-specific) (EAR12M13x), EC 1.3.1.9
   12-methyl-trans-tridec-2-enoyl-ACP + proton + Nicotinamide adenine dinucleotide - reduced → 12-methyl-tridecanoyl-ACP + Nicotinamide adenine dinucleotide  (cytosol)
   Genes: BD88_RS16160

55. 12-methyl-tridecanoyl-ACPmalonyl-[acyl-carrier-protein] C-acyltransferase (decarboxylating) (3OAS12M13), EC 2.3.1.41
   12-methyl-tridecanoyl-ACP + proton + Malonyl-[acyl-carrier protein] → 14-methyl-3-oxo-pentadecanoyl-ACP + acyl carrier protein + Carbon dioxide  (cytosol)
   Genes: (BD88_RS19030 or BD88_RS18245) and BD88_RS18265

56. 14-methyl-3-oxo-pentadecanoyl-ACPNADP+ oxidoreductase (3OAR14M15), EC 1.1.1.100
   14-methyl-3-oxo-pentadecanoyl-ACP + proton + Nicotinamide adenine dinucleotide phosphate - reduced ⇌ 14-methyl-3-hydroxy-pentadecanoyl-ACP + Nicotinamide adenine dinucleotide phosphate  (cytosol)
   Genes: BD88_RS19050 or BD88_RS18255

57. 14-methyl-trans-pentadec-2-enoyl-ACPNAD+ oxidoreductase (A-specific) (EAR14M15x), EC 1.3.1.9
   14-methyl-trans-pentadec-2-enoyl-ACP + proton + Nicotinamide adenine dinucleotide - reduced → 14-methyl-pentadecanoyl-ACP + Nicotinamide adenine dinucleotide  (cytosol)
   Genes: BD88_RS16160

58. 4-methyl-trans-pent-2-enoyl-ACPNAD+ oxidoreductase (A-specific) (EAR4M5x), EC 1.3.1.9
   4-methyl-trans-pent-2-enoyl-ACP + proton + Nicotinamide adenine dinucleotide - reduced → 4-methyl-pentanoyl-ACP + Nicotinamide adenine dinucleotide  (cytosol)
   Genes: BD88_RS16160

59. 4-methyl-pentanoyl-ACPmalonyl-[acyl-carrier-protein] C-acyltransferase (decarboxylating) (3OAS4M5), EC 2.3.1.41
   4-methyl-pentanoyl-ACP + proton + Malonyl-[acyl-carrier protein] → 6-methyl-3-oxo-heptanoyl-ACP + acyl carrier protein + Carbon dioxide  (cytosol)
   Genes: BD88_RS18265 and (BD88_RS18245 or BD88_RS19030)

60. 6-methyl-3-oxo-heptanoyl-ACPNADP+ oxidoreductase (3OAR6M7), EC 1.1.1.100
   6-methyl-3-oxo-heptanoyl-ACP + proton + Nicotinamide adenine dinucleotide phosphate - reduced ⇌ 6-methyl-3-hydroxy-heptanoyl-ACP + Nicotinamide adenine dinucleotide phosphate  (cytosol)
   Genes: BD88_RS19050 or BD88_RS18255

61. 6-methyl-trans-hept-2-enoyl-ACPNAD+ oxidoreductase (A-specific) (EAR6M7x), EC 1.3.1.9
   6-methyl-trans-hept-2-enoyl-ACP + proton + Nicotinamide adenine dinucleotide - reduced → 6-methyl-heptanoyl-ACP + Nicotinamide adenine dinucleotide  (cytosol)
   Genes: BD88_RS16160

62. 6-methyl-heptanoyl-ACPmalonyl-[acyl-carrier-protein] C-acyltransferase (decarboxylating) (3OAS6M7), EC 2.3.1.41
   6-methyl-heptanoyl-ACP + proton + Malonyl-[acyl-carrier protein] → 8-methyl-3-oxo-nonanoyl-ACP + acyl carrier protein + Carbon dioxide  (cytosol)
   Genes: (BD88_RS19030 or BD88_RS18245) and BD88_RS18265

63. 8-methyl-3-oxo-nonanoyl-ACPNADP+ oxidoreductase (3OAR8M9), EC 1.1.1.100
   8-methyl-3-oxo-nonanoyl-ACP + proton + Nicotinamide adenine dinucleotide phosphate - reduced ⇌ 8-methyl-3-hydroxy-nonanoyl-ACP + Nicotinamide adenine dinucleotide phosphate  (cytosol)
   Genes: BD88_RS19050 or BD88_RS18255

64. 8-methyl-trans-non-2-enoyl-ACPNAD+ oxidoreductase (A-specific) (EAR8M9x), EC 1.3.1.9
   8-methyl-trans-non-2-enoyl-ACP + proton + Nicotinamide adenine dinucleotide - reduced → 8-methyl-nonanoyl-ACP + Nicotinamide adenine dinucleotide  (cytosol)
   Genes: BD88_RS16160

65. 8-methyl-nonanoyl-ACPmalonyl-[acyl-carrier-protein] C-acyltransferase (decarboxylating) (3OAS8M9), EC 2.3.1.41
   8-methyl-nonanoyl-ACP + proton + Malonyl-[acyl-carrier protein] → 10-methyl-3-oxo-undecanoyl-ACP + acyl carrier protein + Carbon dioxide  (cytosol)
   Genes: BD88_RS18265 and (BD88_RS19030 or BD88_RS18245)

66. 10-methyl-3-oxo-undecanoyl-ACPNADP+ oxidoreductase (3OAR10M11), EC 1.1.1.100
   10-methyl-3-oxo-undecanoyl-ACP + proton + Nicotinamide adenine dinucleotide phosphate - reduced ⇌ 10-methyl-3-hydroxy-undecanoyl-ACP + Nicotinamide adenine dinucleotide phosphate  (cytosol)
   Genes: BD88_RS19050 or BD88_RS18255

67. 3-hydroxyacyl-CoA dehydratase (3-hydroxyisobutyryl-CoA) (ECOAH12), EC 4.2.1.17
   2-Methylprop-2-enoyl-CoA + Water → (S)-3-Hydroxyisobutyryl-CoA  (cytosol)
   Genes: BD88_RS10150 or BD88_RS02545

68. 2-Methylprop-2-enoyl-CoA (2-Methylbut-2-enoyl-CoA) (ECOAH9), EC 4.2.1.17
   2-methylcrotonoyl-CoA(4-) + Water ⇌ (2S,3S)-3-hydroxy-2-methylbutanoyl-CoA(4-)  (cytosol)
   Genes: BD88_RS02545 or BD88_RS10150

69. 3-hydroxyacyl-CoA dehydrogenase (2-Methylacetoacetyl-CoA) (HACD9), EC 1.1.1.35
   (2S,3S)-3-hydroxy-2-methylbutanoyl-CoA(4-) + Nicotinamide adenine dinucleotide ⇌ 2-methylacetoacetyl-CoA(4-) + proton + Nicotinamide adenine dinucleotide - reduced  (cytosol)
   Genes: ((BD88_RS02545 or BD88_RS10150) and unknown gene) or (BD88_RS10150 or BD88_RS02545)

70. Fatty-Acid- Coenzyme A Ligase (Tetradecanoate) (FACOAL140i), EC 6.2.1.3
   ATP + Coenzyme A + tetradecanoate (n-C14:0) → AMP + Diphosphate + Tetradecanoyl-CoA (n-C14:0CoA)  (cytosol)
   Genes: WP_000954308.1 or BD88_RS13420

71. C160 Fatty Acid Activation (FACOAL160i), EC 6.2.1.3
   ATP + Coenzyme A + Hexadecanoate (n-C16:0) → AMP + Palmitoyl-CoA (n-C16:0CoA) + Diphosphate  (cytosol)
   Genes: WP_000954308.1 or BD88_RS13420

72. Fatty-Acid- Coenzyme A Ligase (Hexadecenoate) (FACOAL161)
   ATP + Coenzyme A + Hexadecenoate (n-C16:1) ⇌ AMP + Hexadecenoyl-CoA (n-C16:1CoA) + Diphosphate  (cytosol)
   Genes: BD88_RS13420 or WP_000954308.1

73. C180 Fatty Acid Activation (FACOAL180i), EC 6.2.1.3
   ATP + Coenzyme A + octadecanoate (n-C18:0) → AMP + Diphosphate + Stearoyl-CoA (n-C18:0CoA)  (cytosol)
   Genes: BD88_RS13420 or WP_000954308.1

74. C181 Fatty Acid Activation (FACOAL181i), EC 6.2.1.3
   ATP + Coenzyme A + octadecenoate (n-C18:1) → AMP + Octadecenoyl-CoA (n-C18:1CoA) + Diphosphate  (cytosol)
   Genes: BD88_RS13420 or WP_000954308.1

75. fatty-acid--CoA ligase (ANTEISO15) (FACOALAI15), EC 6.2.1.3
   ATP + Coenzyme A + Fatty acid (Anteiso-C15:0) ⇌ fa4coa,Anteiso-C15:0 CoA Anteisopentadecanoyl-CoA + AMP + Diphosphate  (cytosol)
   Genes: BD88_RS13420 or WP_000954308.1

76. fatty-acid--CoA ligase (ANTEISO17) (FACOALAI17), EC 6.2.1.3
   ATP + Coenzyme A + Fatty acid (Anteiso-C17:0) ⇌ fa12coa,Anteiso-C17:0 CoA Anteisoheptadecanoyl-CoA + AMP + Diphosphate  (cytosol)
   Genes: BD88_RS13420 or WP_000954308.1

77. fatty-acid--CoA ligase (ISO14) (FACOALI14), EC 6.2.1.3
   ATP + Coenzyme A + Fatty acid (Iso-C14:0) ⇌ AMP + fa1coa,Iso-C14:0 CoA Isotetradecanoyl-CoA + Diphosphate  (cytosol)
   Genes: BD88_RS13420 or WP_000954308.1

78. fatty-acid--CoA ligase (ISO15) (FACOALI15), EC 6.2.1.3
   ATP + Coenzyme A + Fatty acid (Iso-C15:0) ⇌ AMP + fa3coa,Iso-C15:0 CoA Isopentadecanoyl-CoA + Diphosphate  (cytosol)
   Genes: BD88_RS13420 or WP_000954308.1

79. fatty-acid--CoA ligase (ISO16) (FACOALI16), EC 6.2.1.3
   ATP + Coenzyme A + Fatty acid (iso-C16:0) ⇌ AMP + fa6coa,Iso-C16:0 CoA Isohexadecanoyl-CoA + Diphosphate  (cytosol)
   Genes: BD88_RS13420 or WP_000954308.1

80. fatty-acid--CoA ligase (ISO17) (FACOALI17), EC 6.2.1.3
   ATP + Coenzyme A + Fatty acid (Iso-C17:0) ⇌ AMP + fa11coa, Iso-C17:0 CoA Isoheptadecanoyl-CoA + Diphosphate  (cytosol)
   Genes: BD88_RS13420 or WP_000954308.1

81. 3-hydroxyacyl-CoA dehydrogenase (acetoacetyl-CoA) (HACD1), EC 1.1.1.35
   Acetoacetyl-CoA + proton + Nicotinamide adenine dinucleotide - reduced ⇌ (S)-3-hydroxybutanoyl-CoA(4-) + Nicotinamide adenine dinucleotide  (cytosol)
   Genes: ((BD88_RS10150 or BD88_RS02545) and unknown gene) or (BD88_RS02545 or BD88_RS10150)

82. 3-hydroxyacyl-CoA dehydratase (3-hydroxybutanoyl-CoA) (ECOAH1), EC 4.2.1.17
   (S)-3-hydroxybutanoyl-CoA(4-) ⇌ crotonoyl-CoA(4-) + Water  (cytosol)
   Genes: BD88_RS02545 or BD88_RS10150

83. 3-hydroxyacyl-CoA dehydrogenase (3-oxohexanoyl-CoA) (HACD2), EC 1.1.1.35
   3-Oxohexanoyl-CoA + proton + Nicotinamide adenine dinucleotide - reduced ⇌ (S)-3-Hydroxyhexanoyl-CoA + Nicotinamide adenine dinucleotide  (cytosol)
   Genes: (unknown gene and (BD88_RS02545 or BD88_RS10150)) or (BD88_RS10150 or BD88_RS02545)

84. 3-hydroxyacyl-CoA dehydrogenase (3-oxooctanoyl-CoA) (HACD3), EC 1.1.1.35
   3-Oxooctanoyl-CoA + proton + Nicotinamide adenine dinucleotide - reduced ⇌ (S)-3-Hydroxyoctanoyl-CoA + Nicotinamide adenine dinucleotide  (cytosol)
   Genes: ((BD88_RS10150 or BD88_RS02545) and unknown gene) or (BD88_RS02545 or BD88_RS10150)

85. 3-hydroxyacyl-CoA dehydratase (3-hydroxyoctanoyl-CoA) (ECOAH3), EC 4.2.1.17
   (S)-3-Hydroxyoctanoyl-CoA ⇌ Water + trans-Oct-2-enoyl-CoA  (cytosol)
   Genes: BD88_RS02545 or BD88_RS10150

86. 3-hydroxyacyl-CoA dehydrogenase (3-oxodecanoyl-CoA) (HACD4), EC 1.1.1.35
   3-Oxodecanoyl-CoA + proton + Nicotinamide adenine dinucleotide - reduced ⇌ (S)-3-Hydroxydecanoyl-CoA + Nicotinamide adenine dinucleotide  (cytosol)
   Genes: ((BD88_RS02545 or BD88_RS10150) and unknown gene) or (BD88_RS10150 or BD88_RS02545)

87. 3-hydroxyacyl-CoA dehydratase (3-hydroxydecanoyl-CoA) (ECOAH4), EC 4.2.1.17
   (S)-3-Hydroxydecanoyl-CoA ⇌ trans-Dec-2-enoyl-CoA + Water  (cytosol)
   Genes: BD88_RS02545 or BD88_RS10150

88. 3-hydroxyacyl-CoA dehydrogenase (3-oxododecanoyl-CoA) (HACD5), EC 1.1.1.35
   3-Oxododecanoyl-CoA + proton + Nicotinamide adenine dinucleotide - reduced ⇌ (S)-3-Hydroxydodecanoyl-CoA + Nicotinamide adenine dinucleotide  (cytosol)
   Genes: (unknown gene and (BD88_RS02545 or BD88_RS10150)) or (BD88_RS10150 or BD88_RS02545)

89. 3-hydroxyacyl-CoA dehydratase (3-hydroxydodecanoyl-CoA) (ECOAH5), EC 4.2.1.17
   (S)-3-Hydroxydodecanoyl-CoA ⇌ trans-Dodec-2-enoyl-CoA + Water  (cytosol)
   Genes: BD88_RS10150 or BD88_RS02545

90. 3-hydroxyacyl-CoA dehydrogenase (3-oxotetradecanoyl-CoA) (HACD6), EC 1.1.1.35
   3-Oxotetradecanoyl-CoA + proton + Nicotinamide adenine dinucleotide - reduced ⇌ (S)-3-Hydroxytetradecanoyl-CoA + Nicotinamide adenine dinucleotide  (cytosol)
   Genes: ((BD88_RS02545 or BD88_RS10150) and unknown gene) or (BD88_RS02545 or BD88_RS10150)

91. 3-hydroxyacyl-CoA dehydratase (3-hydroxytetradecanoyl-CoA) (ECOAH6), EC 4.2.1.17
   (S)-3-Hydroxytetradecanoyl-CoA ⇌ Water + trans-Tetradec-2-enoyl-CoA  (cytosol)
   Genes: BD88_RS10150 or BD88_RS02545

92. 3-hydroxyacyl-CoA dehydrogenase (3-oxohexadecanoyl-CoA) (HACD7), EC 1.1.1.35
   3-oxopalmitoyl-CoA(4-) + proton + Nicotinamide adenine dinucleotide - reduced ⇌ (S)-3-Hydroxyhexadecanoyl-CoA + Nicotinamide adenine dinucleotide  (cytosol)
   Genes: (unknown gene and (BD88_RS02545 or BD88_RS10150)) or (BD88_RS10150 or BD88_RS02545)

93. 3-hydroxyacyl-CoA dehydratase (3-hydroxyhexadecanoyl-CoA) (ECOAH7), EC 4.2.1.17
   (S)-3-Hydroxyhexadecanoyl-CoA ⇌ Water + trans-Hexadec-2-enoyl-CoA  (cytosol)
   Genes: BD88_RS10150 or BD88_RS02545

94. 3-hydroxyadipyl-CoA dehydrogenase (NADH) (HADPCOADH3), EC 1.1.1.35
   (3S)-3-Hydroxyadipyl-CoA + Nicotinamide adenine dinucleotide → proton + Nicotinamide adenine dinucleotide - reduced + 3-Oxoadipyl-CoA  (cytosol)
   Genes: (unknown gene and (BD88_RS02545 or BD88_RS10150)) or (BD88_RS10150 or BD88_RS02545)

95. beta-ketoacyl-ACP synthase (KAS14), EC 2.3.1.41
   Acetyl-ACP + proton + Malonyl-[acyl-carrier protein] → acyl carrier protein + Acetoacetyl-ACP + Carbon dioxide  (cytosol)
   Genes: ((BD88_RS19030 or BD88_RS18245) and BD88_RS18265) or BD88_RS10225

96. 3-oxoacyl-[acyl-carrier-protein] reductase (n-C4:0) (3OAR40), EC 1.1.1.100
   Acetoacetyl-ACP + proton + Nicotinamide adenine dinucleotide phosphate - reduced ⇌ (3R)-3-Hydroxyacyl-[acyl-carrier protein] + Nicotinamide adenine dinucleotide phosphate  (cytosol)
   Genes: BD88_RS18255 or BD88_RS19050

97. 3-hydroxyacyl-[acyl-carrier-protein] dehydratase (n-C4:0) (3HAD40), EC 4.2.1.59
   (3R)-3-Hydroxyacyl-[acyl-carrier protein] → But-2-enoyl-[acyl-carrier protein] + Water  (cytosol)

98. enoyl-[acyl-carrier-protein] reductase (NADH) (n-C4:0) (EAR40x), EC 1.3.1.9
   But-2-enoyl-[acyl-carrier protein] + proton + Nicotinamide adenine dinucleotide - reduced → Butyryl-ACP (n-C4:0ACP) + Nicotinamide adenine dinucleotide  (cytosol)
   Genes: BD88_RS16160

99. 3-oxoacyl-[acyl-carrier-protein] synthase (n-C6:0) (3OAS60), EC 2.3.1.41
   Butyryl-ACP (n-C4:0ACP) + proton + Malonyl-[acyl-carrier protein] → 3-Oxohexanoyl-[acyl-carrier protein] + acyl carrier protein + Carbon dioxide  (cytosol)
   Genes: ((BD88_RS18245 or BD88_RS19030) and BD88_RS18265) or BD88_RS10225

100. 3-oxoacyl-[acyl-carrier-protein] reductase (n-C6:0) (3OAR60), EC 1.1.1.100
   3-Oxohexanoyl-[acyl-carrier protein] + proton + Nicotinamide adenine dinucleotide phosphate - reduced ⇌ (R)-3-Hydroxyhexanoyl-[acyl-carrier protein] + Nicotinamide adenine dinucleotide phosphate  (cytosol)
   Genes: BD88_RS18255 or BD88_RS19050

101. 3-hydroxyacyl-[acyl-carrier-protein] dehydratase (n-C6:0) (3HAD60), EC 4.2.1.59
   (R)-3-Hydroxyhexanoyl-[acyl-carrier protein] → Water + trans-Hex-2-enoyl-[acyl-carrier protein]  (cytosol)

102. enoyl-[acyl-carrier-protein] reductase (NADH) (n-C6:0) (EAR60x), EC 1.3.1.9
   proton + Nicotinamide adenine dinucleotide - reduced + trans-Hex-2-enoyl-[acyl-carrier protein] → Hexanoyl-ACP (n-C6:0ACP) + Nicotinamide adenine dinucleotide  (cytosol)
   Genes: BD88_RS16160

103. 3-oxoacyl-[acyl-carrier-protein] synthase (n-C8:0) (3OAS80), EC 2.3.1.41
   proton + Hexanoyl-ACP (n-C6:0ACP) + Malonyl-[acyl-carrier protein] → 3-Oxooctanoyl-[acyl-carrier protein] + acyl carrier protein + Carbon dioxide  (cytosol)
   Genes: ((BD88_RS18245 or BD88_RS19030) and BD88_RS18265) or BD88_RS10225

104. 3-oxoacyl-[acyl-carrier-protein] reductase (n-C8:0) (3OAR80), EC 1.1.1.100
   3-Oxooctanoyl-[acyl-carrier protein] + proton + Nicotinamide adenine dinucleotide phosphate - reduced ⇌ (R)-3-Hydroxyoctanoyl-[acyl-carrier protein] + Nicotinamide adenine dinucleotide phosphate  (cytosol)
   Genes: BD88_RS18255 or BD88_RS19050

105. 3-hydroxyacyl-[acyl-carrier-protein] dehydratase (n-C8:0) (3HAD80), EC 4.2.1.59
   (R)-3-Hydroxyoctanoyl-[acyl-carrier protein] → Water + trans-Oct-2-enoyl-[acyl-carrier protein]  (cytosol)

106. enoyl-[acyl-carrier-protein] reductase (NADH) (n-C8:0) (EAR80x), EC 1.3.1.9
   proton + Nicotinamide adenine dinucleotide - reduced + trans-Oct-2-enoyl-[acyl-carrier protein] → Nicotinamide adenine dinucleotide + Octanoyl-ACP (n-C8:0ACP)  (cytosol)
   Genes: BD88_RS16160

107. 3-oxoacyl-[acyl-carrier-protein] synthase (n-C10:0) (3OAS100), EC 2.3.1.41
   proton + Malonyl-[acyl-carrier protein] + Octanoyl-ACP (n-C8:0ACP) → 3-Oxodecanoyl-[acyl-carrier protein] + acyl carrier protein + Carbon dioxide  (cytosol)
   Genes: ((BD88_RS19030 or BD88_RS18245) and BD88_RS18265) or BD88_RS10225

108. 3-oxoacyl-[acyl-carrier-protein] reductase (n-C10:0) (3OAR100), EC 1.1.1.100
   3-Oxodecanoyl-[acyl-carrier protein] + proton + Nicotinamide adenine dinucleotide phosphate - reduced ⇌ (R)-3-Hydroxydecanoyl-[acyl-carrier protein] + Nicotinamide adenine dinucleotide phosphate  (cytosol)
   Genes: BD88_RS19050 or BD88_RS18255

109. 3-hydroxyacyl-[acyl-carrier-protein] dehydratase (n-C10:0) (3HAD100), EC 4.2.1.59
   (R)-3-Hydroxydecanoyl-[acyl-carrier protein] → Water + trans-Dec-2-enoyl-[acyl-carrier protein]  (cytosol)

110. enoyl-[acyl-carrier-protein] reductase (NADH) (n-C10:0) (EAR100x), EC 1.3.1.9
   proton + Nicotinamide adenine dinucleotide - reduced + trans-Dec-2-enoyl-[acyl-carrier protein] → Decanoyl-ACP (n-C10:0ACP) + Nicotinamide adenine dinucleotide  (cytosol)
   Genes: BD88_RS16160

111. 3-oxoacyl-[acyl-carrier-protein] synthase (n-C12:0) (3OAS120), EC 2.3.1.41
   Decanoyl-ACP (n-C10:0ACP) + proton + Malonyl-[acyl-carrier protein] → 3-Oxododecanoyl-[acyl-carrier protein] + acyl carrier protein + Carbon dioxide  (cytosol)
   Genes: (BD88_RS18265 and (BD88_RS19030 or BD88_RS18245)) or BD88_RS10225

112. 3-oxoacyl-[acyl-carrier-protein] reductase (n-C12:0) (3OAR120), EC 1.1.1.100
   3-Oxododecanoyl-[acyl-carrier protein] + proton + Nicotinamide adenine dinucleotide phosphate - reduced ⇌ (R)-3-Hydroxydodecanoyl-[acyl-carrier protein] + Nicotinamide adenine dinucleotide phosphate  (cytosol)
   Genes: BD88_RS18255 or BD88_RS19050

113. 3-hydroxyacyl-[acyl-carrier-protein] dehydratase (n-C12:0) (3HAD120), EC 4.2.1.59
   (R)-3-Hydroxydodecanoyl-[acyl-carrier protein] → Water + trans-Dodec-2-enoyl-[acyl-carrier protein]  (cytosol)

114. enoyl-[acyl-carrier-protein] reductase (NADH) (n-C12:0) (EAR120x), EC 1.3.1.9
   proton + Nicotinamide adenine dinucleotide - reduced + trans-Dodec-2-enoyl-[acyl-carrier protein] → Dodecanoyl-ACP (n-C12:0ACP) + Nicotinamide adenine dinucleotide  (cytosol)
   Genes: BD88_RS16160

115. 3-oxoacyl-[acyl-carrier-protein] synthase (n-C14:0) (3OAS140), EC 2.3.1.41
   Dodecanoyl-ACP (n-C12:0ACP) + proton + Malonyl-[acyl-carrier protein] → 3-Oxotetradecanoyl-[acyl-carrier protein] + acyl carrier protein + Carbon dioxide  (cytosol)
   Genes: ((BD88_RS18245 or BD88_RS19030) and BD88_RS18265) or BD88_RS10225

116. 3-oxoacyl-[acyl-carrier-protein] reductase (n-C14:0) (3OAR140), EC 1.1.1.100
   3-Oxotetradecanoyl-[acyl-carrier protein] + proton + Nicotinamide adenine dinucleotide phosphate - reduced ⇌ (R)-3-Hydroxytetradecanoyl-[acyl-carrier protein] + Nicotinamide adenine dinucleotide phosphate  (cytosol)
   Genes: BD88_RS19050 or BD88_RS18255

117. 3-hydroxyacyl-[acyl-carrier-protein] dehydratase (n-C14:0) (3HAD140), EC 4.2.1.59
   (R)-3-Hydroxytetradecanoyl-[acyl-carrier protein] → Water + trans-Tetradec-2-enoyl-[acyl-carrier protein]  (cytosol)

118. enoyl-[acyl-carrier-protein] reductase (NADH) (n-C14:0) (EAR140x), EC 1.3.1.9
   proton + Nicotinamide adenine dinucleotide - reduced + trans-Tetradec-2-enoyl-[acyl-carrier protein] → Myristoyl-ACP (n-C14:0ACP) + Nicotinamide adenine dinucleotide  (cytosol)
   Genes: BD88_RS16160

119. 3-oxoacyl-[acyl-carrier-protein] synthase (n-C16:0) (3OAS160), EC 2.3.1.41
   proton + Malonyl-[acyl-carrier protein] + Myristoyl-ACP (n-C14:0ACP) → 3-Oxohexadecanoyl-[acyl-carrier protein] + acyl carrier protein + Carbon dioxide  (cytosol)
   Genes: ((BD88_RS19030 or BD88_RS18245) and BD88_RS18265) or BD88_RS10225

120. 3-oxoacyl-[acyl-carrier-protein] reductase (n-C16:0) (3OAR160), EC 1.1.1.100
   3-Oxohexadecanoyl-[acyl-carrier protein] + proton + Nicotinamide adenine dinucleotide phosphate - reduced ⇌ R-3-hydroxypalmitoyl-[acyl-carrier protein] + Nicotinamide adenine dinucleotide phosphate  (cytosol)
   Genes: BD88_RS19050 or BD88_RS18255

121. 3-hydroxyacyl-[acyl-carrier-protein] dehydratase (n-C16:0) (3HAD160), EC 4.2.1.59
   R-3-hydroxypalmitoyl-[acyl-carrier protein] → Water + trans-Hexadec-2-enoyl-[acyl-carrier protein]  (cytosol)

122. enoyl-[acyl-carrier-protein] reductase (NADH) (n-C16:0) (EAR160x), EC 1.3.1.9
   proton + Nicotinamide adenine dinucleotide - reduced + trans-Hexadec-2-enoyl-[acyl-carrier protein] → Nicotinamide adenine dinucleotide + Palmitoyl-ACP (n-C16:0ACP)  (cytosol)
   Genes: BD88_RS16160

123. 3-oxoacyl-[acyl-carrier-protein] synthase (n-C18:0) (3OAS180), EC 2.3.1.41
   proton + Malonyl-[acyl-carrier protein] + Palmitoyl-ACP (n-C16:0ACP) → 3-Oxooctadecanoyl-[acyl-carrier protein] + acyl carrier protein + Carbon dioxide  (cytosol)
   Genes: BD88_RS18265 and (BD88_RS19030 or BD88_RS18245)

124. 3-oxoacyl-[acyl-carrier-protein] reductase (n-C18:0) (3OAR180), EC 1.1.1.100
   3-Oxooctadecanoyl-[acyl-carrier protein] + proton + Nicotinamide adenine dinucleotide phosphate - reduced ⇌ (R)-3-Hydroxyoctadecanoyl-[acyl-carrier protein] + Nicotinamide adenine dinucleotide phosphate  (cytosol)
   Genes: BD88_RS18255 or BD88_RS19050

125. 3-hydroxyacyl-[acyl-carrier-protein] dehydratase (n-C18:0) (3HAD180), EC 4.2.1.59
   (R)-3-Hydroxyoctadecanoyl-[acyl-carrier protein] → Water + trans-octadec-2-enoyl-[acyl-carrier protein]  (cytosol)

126. enoyl-[acyl-carrier-protein] reductase (NADH) (n-C18:0) (EAR180x), EC 1.3.1.9
   proton + Nicotinamide adenine dinucleotide - reduced + trans-octadec-2-enoyl-[acyl-carrier protein] → Nicotinamide adenine dinucleotide + Octadecanoyl-ACP (n-C18:0ACP)  (cytosol)
   Genes: BD88_RS16160

127. Palmitoyl Coenzyme A Hydrolase (RE0578C)
   docosanoylcoa + Water ⇌ Coenzyme A + Behenic acid + proton  (cytosol)
   Genes: BD88_RS11020 or BD88_RS22960

128. Palmitoyl Coenzyme A Hydrolase (RE0579C), EC 3.1.2.2
   Water + tetracosanoyl-CoA (n-C24:0CoA) ⇌ Coenzyme A + proton + lignocerate  (cytosol)
   Genes: BD88_RS11020 or BD88_RS22960

129. RE3237 (RE3237C)
   Water + nervonyl coenzyme A ⇌ Coenzyme A + proton + nervonate  (cytosol)
   Genes: BD88_RS22960 or BD88_RS11020

130. RE3238 (RE3238C)
   11-cis-eicosenoyl-CoA + Water ⇌ Eicosenoic acid + Coenzyme A + proton  (cytosol)
   Genes: BD88_RS22960 or BD88_RS11020

131. RE3239 (RE3239C)
   cis-13-docosenoyl-CoA + Water ⇌ Coenzyme A + docosenoic acid (C22:1) + proton  (cytosol)
   Genes: BD88_RS22960 or BD88_RS11020

Genes: BD88_RS19050, BD88_RS18255, BD88_RS19030, BD88_RS18245, BD88_RS18265, BD88_RS10225, BD88_RS16160, BD88_RS02545, BD88_RS10150, WP_000954308.1, BD88_RS13420, BD88_RS11020, BD88_RS22960